phospholipases in an organism or community that the file does not name
Subsystem of GCA_002925905.1 (dienerlab/2026_strain_course), a genome-scale metabolic model of an organism or community that the file does not name. It holds 49 reactions and 1 gene.

1. Phosphatidylethanolamine 1-acylhydrolase (rxn06089_c0), EC 3.1.1.32
   H2O + Phosphatidylethanolamine <=> H+ + Carboxylic acid + L-1-Lysophosphatidylethanolamine  (cytosol)
   Genes: PRDB01000001_1_429

2. Phosphatidylcholine 2-acylhydrolase (rxn05965_c0), EC 3.1.1.4
   H2O + Lecithin <=> H+ + Carboxylic acid + 2-Lysolecithin  (cytosol)
   Genes: PRDB01000001_1_429

3. Phosphatidylcholine 1-acylhydrolase (rxn05966_c0), EC 3.1.1.32
   H2O + Lecithin <=> H+ + Carboxylic acid + 3-Lysolecithin  (cytosol)
   Genes: PRDB01000001_1_429

4. Plasmenylethanolamine 2-acylhydrolase (rxn07256_c0), EC 3.1.1.4
   H2O + Plasmenylethanolamine <=> H+ + Carboxylic acid + 1-Alkenylglycerophosphoethanolamine  (cytosol)
   Genes: PRDB01000001_1_429

5. Plasmanylcholine 2-acylhydrolase (rxn07264_c0), EC 3.1.1.4
   H2O + 1-Radyl-2-acyl-sn-glycero-3-phosphocholine <=> H+ + Carboxylic acid + 1-Alkyl-sn-glycero-3-phosphocholine  (cytosol)
   Genes: PRDB01000001_1_429

6. Plasmenylcholine 2-acylhydrolase (rxn11977_c0), EC 3.1.1.4
   H2O + Plasmenylcholine <=> H+ + Carboxylic acid + 1-Alkenylglycerophosphocholine  (cytosol)
   Genes: PRDB01000001_1_429

7. Plasmenylcholine 2-acylhydrolase (rxn06312_c0), EC 3.1.1.4
   H2O + Plasmenylcholine <=> H+ + Alkanate + 1-Alkenylglycerophosphocholine  (cytosol)
   Genes: PRDB01000001_1_429

8. Phosphatidylcholine 1-acylhydrolase (rxn15170_c0), EC 3.1.1.32
   3-Lysolecithin + Fatty acid => H2O + Lecithin  (cytosol)
   Genes: PRDB01000001_1_429

9. Phospholipase A1 (phosphatidate, n-C12:0) (periplasm) (rxn09123_c0), EC 3.1.1.32
   H2O + 1,2-didodecanoyl-sn-glycerol 3-phosphate => H+ + ddca + 2-dodecanoyl-sn-glycerol 3-phosphate  (cytosol)
   Genes: PRDB01000001_1_429

10. Phospholipase A1 (phosphatidate, n-C14:0) (periplasm) (rxn09124_c0), EC 3.1.1.32
   H2O + 1,2-ditetradecanoyl-sn-glycerol 3-phosphate => H+ + Myristic acid + 2-tetradecanoyl-sn-glycerol 3-phosphate  (cytosol)
   Genes: PRDB01000001_1_429

11. Phospholipase A1 (phosphatidate, n-C14:1) (periplasm) (rxn09125_c0), EC 3.1.1.32
   H2O + 1,2-ditetradec-7-enoyl-sn-glycerol 3-phosphate => H+ + tetradecenoate + 2-tetradec-7-enoyl-sn-glycerol 3-phosphate  (cytosol)
   Genes: PRDB01000001_1_429

12. Phospholipase A1 (phosphatidate, n-C16:0) (periplasm) (rxn09126_c0), EC 3.1.1.32
   H2O + 1,2-dihexadecanoyl-sn-glycerol 3-phosphate => H+ + Palmitate + 2-hexadecanoyl-sn-glycerol 3-phosphate  (cytosol)
   Genes: PRDB01000001_1_429

13. Phospholipase A1 (phosphatidate, n-C16:1) (periplasm) (rxn09127_c0), EC 3.1.1.32
   H2O + 1,2-dihexadec-9-enoyl-sn-glycerol 3-phosphate => H+ + hexadecenoate + 2-hexadec-9-enoyl-sn-glycerol 3-phosphate  (cytosol)
   Genes: PRDB01000001_1_429

14. Phospholipase A1 (phosphatidate, n-C18:0) (periplasm) (rxn09128_c0), EC 3.1.1.32
   H2O + 1,2-dioctadecanoyl-sn-glycerol 3-phosphate => H+ + ocdca + 2-octadecanoyl-sn-glycerol 3-phosphate  (cytosol)
   Genes: PRDB01000001_1_429

15. Phospholipase A1 (phosphatidate, n-C18:1) (periplasm) (rxn09129_c0), EC 3.1.1.32
   H2O + 1,2-dioctadec-11-enoyl-sn-glycerol 3-phosphate => H+ + octadecenoate + 2-octadec-11-enoyl-sn-glycerol 3-phosphate  (cytosol)
   Genes: PRDB01000001_1_429

16. Phospholipase A1 (phosphatidylethanolamine, n-C12:0) (periplasm) (rxn09130_c0), EC 3.1.1.32
   H2O + phosphatidylethanolamine didodecanoyl => H+ + ddca + 2-Acyl-sn-glycero-3-phosphoethanolamine dodecanoyl  (cytosol)
   Genes: PRDB01000001_1_429

17. Phospholipase A1 (phosphatidylethanolamine, n-C14:0) (periplasm) (rxn09131_c0), EC 3.1.1.32
   H2O + phosphatidylethanolamine ditetradecanoyl => H+ + Myristic acid + 2-Acyl-sn-glycero-3-phosphoethanolamine tetradecanoyl  (cytosol)
   Genes: PRDB01000001_1_429

18. Phospholipase A1 (phosphatidylethanolamine, n-C14:1) (periplasm) (rxn09132_c0), EC 3.1.1.32
   H2O + phosphatidylethanolamine ditetradec-7-enoyl => H+ + tetradecenoate + 2-Acyl-sn-glycero-3-phosphoethanolamine tetradec-7-enoyl  (cytosol)
   Genes: PRDB01000001_1_429

19. Phospholipase A1 (phosphatidylethanolamine, n-C16:0) (periplasm) (rxn09133_c0), EC 3.1.1.32
   H2O + phosphatidylethanolamine dihexadecanoyl => H+ + Palmitate + 2-Acyl-sn-glycero-3-phosphoethanolamine (n-C16:0)  (cytosol)
   Genes: PRDB01000001_1_429

20. Phospholipase A1 (phosphatidylethanolamine, n-C16:1) (periplasm) (rxn09134_c0), EC 3.1.1.32
   H2O + phosphatidylethanolamine dihexadec-9enoyl => H+ + hexadecenoate + 2-Acyl-sn-glycero-3-phosphoethanolamine hexadec-9-enoyl  (cytosol)
   Genes: PRDB01000001_1_429

21. Phospholipase A1 (phosphatidylethanolamine, n-C18:0) (periplasm) (rxn09135_c0), EC 3.1.1.32
   H2O + phosphatidylethanolamine dioctadecanoyl => H+ + ocdca + 2-Acyl-sn-glycero-3-phosphoethanolamine (n-C18:0)  (cytosol)
   Genes: PRDB01000001_1_429

22. Phospholipase A1 (phosphatidylethanolamine, n-C18:1) (periplasm) (rxn09136_c0), EC 3.1.1.32
   H2O + phosphatidylethanolamine dioctadec-11-enoyl => H+ + octadecenoate + 2-Acyl-sn-glycero-3-phosphoethanolamine octadec-11-enoyl  (cytosol)
   Genes: PRDB01000001_1_429

23. Phospholipase A1 (phosphatidylglycerol, n-C12:0) (periplasm) (rxn09137_c0), EC 3.1.1.32
   H2O + Phosphatidylglycerol didodecanoyl => H+ + ddca + 2-Acyl-sn-glycero-3-phosphoglycerol dodecanoyl  (cytosol)
   Genes: PRDB01000001_1_429

24. Phospholipase A1 (phosphatidylglycerol, n-C14:0) (periplasm) (rxn09138_c0), EC 3.1.1.32
   H2O + Phosphatidylglycerol ditetradecanoyl => H+ + Myristic acid + 2-Acyl-sn-glycero-3-phosphoglycerol tetradecanoyl  (cytosol)
   Genes: PRDB01000001_1_429

25. Phospholipase A1 (phosphatidylglycerol, n-C14:1) (periplasm) (rxn09139_c0), EC 3.1.1.32
   H2O + Phosphatidylglycerol ditetradec-7-enoyl => H+ + tetradecenoate + 2-Acyl-sn-glycero-3-phosphoglycerol tetradec-7-enoyl  (cytosol)
   Genes: PRDB01000001_1_429

26. Phospholipase A1 (phosphatidylglycerol, n-C16:0) (periplasm) (rxn09140_c0), EC 3.1.1.32
   H2O + Phosphatidylglycerol dihexadecanoyl => H+ + Palmitate + 2-Acyl-sn-glycero-3-phosphoglycerol hexadecanoyl  (cytosol)
   Genes: PRDB01000001_1_429

27. Phospholipase A1 (phosphatidylglycerol, n-C16:1) (periplasm) (rxn09141_c0), EC 3.1.1.32
   H2O + Phosphatidylglycerol dihexadec-9-enoyl => H+ + hexadecenoate + 2-Acyl-sn-glycero-3-phosphoglycerol hexadec-9-enoyl  (cytosol)
   Genes: PRDB01000001_1_429

28. Phospholipase A1 (phosphatidylglycerol, n-C18:0) (periplasm) (rxn09142_c0), EC 3.1.1.32
   H2O + Phosphatidylglycerol dioctadecanoyl => H+ + ocdca + 2-Acyl-sn-glycero-3-phosphoglycerol octadecanoyl  (cytosol)
   Genes: PRDB01000001_1_429

29. Phospholipase A1 (phosphatidylglycerol, n-C18:1) (periplasm) (rxn09143_c0), EC 3.1.1.32
   H2O + Phosphatidylglycerol dioctadec-11-enoyl => H+ + octadecenoate + 2-Acyl-sn-glycero-3-phosphoglycerol octadec-11-enoyl  (cytosol)
   Genes: PRDB01000001_1_429

30. Phospholipase A2 (phosphatidate, n-C12:0) (periplasm) (rxn09144_c0), EC 3.1.1.4
   H2O + 1,2-didodecanoyl-sn-glycerol 3-phosphate => 2 H+ + ddca + 1-dodecanoyl-sn-glycerol 3-phosphate  (cytosol)
   Genes: PRDB01000001_1_429

31. Phospholipase A2 (phosphatidate, n-C14:0) (periplasm) (rxn09145_c0), EC 3.1.1.4
   H2O + 1,2-ditetradecanoyl-sn-glycerol 3-phosphate => 2 H+ + Myristic acid + 1-tetradecanoyl-sn-glycerol 3-phosphate  (cytosol)
   Genes: PRDB01000001_1_429

32. Phospholipase A2 (phosphatidate, n-C14:1) (periplasm) (rxn09146_c0), EC 3.1.1.4
   H2O + 1,2-ditetradec-7-enoyl-sn-glycerol 3-phosphate => H+ + 1-tetradec-7-enoyl-sn-glycerol 3-phosphate + tetradecenoate  (cytosol)
   Genes: PRDB01000001_1_429

33. Phospholipase A2 (phosphatidate, n-C16:0) (periplasm) (rxn09147_c0), EC 3.1.1.4
   H2O + 1,2-dihexadecanoyl-sn-glycerol 3-phosphate => H+ + Palmitate + 1-hexadecanoyl-sn-glycerol 3-phosphate  (cytosol)
   Genes: PRDB01000001_1_429

34. Phospholipase A2 (phosphatidate, n-C16:1) (periplasm) (rxn09148_c0), EC 3.1.1.4
   H2O + 1,2-dihexadec-9-enoyl-sn-glycerol 3-phosphate => H+ + 1-hexadec-9-enoyl-sn-glycerol 3-phosphate + hexadecenoate  (cytosol)
   Genes: PRDB01000001_1_429

35. Phospholipase A2 (phosphatidate, n-C18:0) (periplasm) (rxn09149_c0), EC 3.1.1.4
   H2O + 1,2-dioctadecanoyl-sn-glycerol 3-phosphate => 2 H+ + 1-octadecanoyl-sn-glycerol 3-phosphate + ocdca  (cytosol)
   Genes: PRDB01000001_1_429

36. Phospholipase A2 (phosphatidate, n-C18:1) (periplasm) (rxn09150_c0), EC 3.1.1.4
   H2O + 1,2-dioctadec-11-enoyl-sn-glycerol 3-phosphate => H+ + 1-octadec-11-enoyl-sn-glycerol 3-phosphate + octadecenoate  (cytosol)
   Genes: PRDB01000001_1_429

37. Phospholipase A2 (phosphatidylethanolamine, n-C12:0) (periplasm) (rxn09151_c0), EC 3.1.1.4
   H2O + phosphatidylethanolamine didodecanoyl => H+ + ddca + 1-Acyl-sn-glycero-3-phosphoethanolamine dodecanoyl  (cytosol)
   Genes: PRDB01000001_1_429

38. Phospholipase A2 (phosphatidylethanolamine, n-C14:0) (periplasm) (rxn09152_c0), EC 3.1.1.4
   H2O + phosphatidylethanolamine ditetradecanoyl => H+ + Myristic acid + 1-Acyl-sn-glycero-3-phosphoethanolamine tetradecanoyl  (cytosol)
   Genes: PRDB01000001_1_429

39. Phospholipase A2 (phosphatidylethanolamine, n-C14:1) (periplasm) (rxn09153_c0), EC 3.1.1.4
   H2O + phosphatidylethanolamine ditetradec-7-enoyl => H+ + tetradecenoate + 1-Acyl-sn-glycero-3-phosphoethanolamine tetradec-7-enoyl  (cytosol)
   Genes: PRDB01000001_1_429

40. Phospholipase A2 (phosphatidylethanolamine, n-C16:0) (periplasm) (rxn09154_c0), EC 3.1.1.4
   H2O + phosphatidylethanolamine dihexadecanoyl => H+ + Palmitate + 1-Acyl-sn-glycero-3-phosphoethanolamine hexadecanoyl  (cytosol)
   Genes: PRDB01000001_1_429

41. Phospholipase A2 (phosphatidylethanolamine, n-C16:1) (periplasm) (rxn09155_c0), EC 3.1.1.4
   H2O + phosphatidylethanolamine dihexadec-9enoyl => H+ + hexadecenoate + 1-Acyl-sn-glycero-3-phosphoethanolamine hexadec-9-enoyl  (cytosol)
   Genes: PRDB01000001_1_429

42. Phospholipase A2 (phosphatidylethanolamine, n-C18:1) (periplasm) (rxn09157_c0), EC 3.1.1.4
   H2O + phosphatidylethanolamine dioctadec-11-enoyl => H+ + octadecenoate + L-2-Lysophosphatidylethanolamine  (cytosol)
   Genes: PRDB01000001_1_429

43. Phospholipase A2 (phosphatidylglycerol, n-C12:0) (periplasm) (rxn09158_c0), EC 3.1.1.4
   H2O + Phosphatidylglycerol didodecanoyl => H+ + ddca + 1-Acyl-sn-glycero-3-phosphoglycerol dodecanoyl  (cytosol)
   Genes: PRDB01000001_1_429

44. Phospholipase A2 (phosphatidylglycerol, n-C14:0) (periplasm) (rxn09159_c0), EC 3.1.1.4
   H2O + Phosphatidylglycerol ditetradecanoyl => H+ + Myristic acid + 1-Acyl-sn-glycero-3-phosphoglycerol tetradecanoyl  (cytosol)
   Genes: PRDB01000001_1_429

45. Phospholipase A2 (phosphatidylglycerol, n-C14:1) (periplasm) (rxn09160_c0), EC 3.1.1.4
   H2O + Phosphatidylglycerol ditetradec-7-enoyl => H+ + tetradecenoate + 1-Acyl-sn-glycero-3-phosphoglycerol tetradec-7-enoyl  (cytosol)
   Genes: PRDB01000001_1_429

46. Phospholipase A2 (phosphatidylglycerol, n-C16:0) (periplasm) (rxn09161_c0), EC 3.1.1.4
   H2O + Phosphatidylglycerol dihexadecanoyl => H+ + Palmitate + 1-Acyl-sn-glycero-3-phosphoglycerol hexadecanoyl  (cytosol)
   Genes: PRDB01000001_1_429

47. Phospholipase A2 (phosphatidylglycerol, n-C16:1) (periplasm) (rxn09162_c0), EC 3.1.1.4
   H2O + Phosphatidylglycerol dihexadec-9-enoyl => H+ + hexadecenoate + 1-Acyl-sn-glycero-3-phosphoglycerol hexadec-9-enoyl  (cytosol)
   Genes: PRDB01000001_1_429

48. Phospholipase A2 (phosphatidylglycerol, n-C18:0) (periplasm) (rxn09163_c0), EC 3.1.1.4
   H2O + Phosphatidylglycerol dioctadecanoyl => H+ + ocdca + 1-Acyl-sn-glycero-3-phosphoglycerol octadecanoyl  (cytosol)
   Genes: PRDB01000001_1_429

49. Phospholipase A2 (phosphatidylglycerol, n-C18:1) (periplasm) (rxn09164_c0), EC 3.1.1.4
   H2O + Phosphatidylglycerol dioctadec-11-enoyl => H+ + octadecenoate + 1-Acyl-sn-glycero-3-phosphoglycerol octadec-11-enoyl  (cytosol)
   Genes: PRDB01000001_1_429